One subsystem of Generated by homology with MetaCyc database (JunGeng/Microbiota-D3), a genome-scale metabolic model of Edwardsiella tarda: 3 reactions and 5 genes.

1. glucose-1-phosphate thymidylyltransferase;dTDP-glucose pyrophosphorylase, EC 2.7.7.24
   alpha-D-glucopyranose 1-phosphate + H+ + dTTP -> dTDP-alpha-D-glucose + diphosphate  (system)
   Genes: WP_005284125.1 or WP_005290167.1

2. dTDP-glucose 4,6-dehydratase;dTDP-D-glucose 4,6-dehydratase;dTDP-glucose-4,6-dehydratase, EC 4.2.1.46
   dTDP-alpha-D-glucose -> dTDP-4-dehydro-6-deoxy-alpha-D-glucopyranose + H2O  (system)
   Genes: WP_005284119.1 or rffG [WP_035595384.1]

3. dTDP-4-dehydro-6-deoxy-alpha-D-glucose 3,5-epimerase;dTDP-4-dehydrorhamnose 3,5-epimerase;dTDP-4-keto-6-deoxyglucose 3,5-epimerase;dTDP-4-dehydro-6-deoxy-glucose-3,5-epimerase;dTDP-alpha-L-rhamnose synthase, EC 5.1.3.13
   dTDP-4-dehydro-6-deoxy-alpha-D-glucopyranose -> dTDP-4-dehydro-beta-L-rhamnose  (system)
   Genes: WP_005284129.1

Genes: WP_005284125.1, WP_005290167.1, WP_005284119.1, rffG, WP_005284129.1

Subsystem: dTDP-L-rhamnose biosynthesis